leucinebiosynthesis in an organism or community that the file does not name
Subsystem of PlantCoreMetabolism v1.3.0 (cropsinsilico/tissue-specific-FBA-models), a genome-scale metabolic model of an organism or community that the file does not name. It holds 7 reactions and 30 genes.

1. 2-ISOPROPYLMALATESYN-RXN:NIL, EC 2.3.3.13
   ACETYL-COA + H2O + 2-KETO-ISOVALERATE => 3-CARBOXY-3-HYDROXY-ISOCAPROATE + CO-A + H+  (plastid)
   Genes: Glyma.20G245300 or Glyma.17G159700 or Glyma.03G005700 or Glyma.19G120400 or Glyma.19G120600 or Glyma.13G024700 or Glyma.13G025200 or Glyma.10G295400

2. 3-ISOPROPYLMALISOM-RXN:NIL, EC 4.2.1.33
   3-CARBOXY-3-HYDROXY-ISOCAPROATE => H2O + CPD-9451  (plastid)
   Genes: Glyma.20G199600 or Glyma.17G256100 or Glyma.14G217300 or Glyma.12G176600 or Glyma.16G057900 or Glyma.08G210500 or Glyma.07G032200

3. RXN-8991:NIL, EC 4.2.1.33
   H2O + CPD-9451 => 2-D-THREO-HYDROXY-3-CARBOXY-ISOCAPROATE  (plastid)
   Genes: Glyma.17G256100 or Glyma.14G217300 or Glyma.20G199600 or Glyma.12G176600 or Glyma.07G032200 or Glyma.08G210500 or Glyma.16G057900

4. 3-ISOPROPYLMALDEHYDROG-RXN:3-isopropylmalate dehydrogenase, EC 1.1.1.85
   2-D-THREO-HYDROXY-3-CARBOXY-ISOCAPROATE + NAD => NADH + H+ + CPD-7100  (plastid)
   Genes: Glyma.13G367900 or Glyma.15G005400 or Glyma.11G079000

5. RXN-7800:NIL
   CPD-7100 + H+ => 2K-4CH3-PENTANOATE + CARBON-DIOXIDE  (plastid)

6. BRANCHED-CHAINAMINOTRANSFERLEU-RXN:Branched-chain amino acid aminotransferase, EC 2.6.1.42
   L-Leucine + 2-KETOGLUTARATE <=> L-Glutamate + 2K-4CH3-PENTANOATE  (plastid)
   Genes: Glyma.07G186000 or Glyma.04G049200 or Glyma.08G063000 or Glyma.07G168700 or Glyma.01G196300 or Glyma.06G050100 or Glyma.08G063300 or Glyma.08G063200 or Glyma.07G186100 or Glyma.10G156700 or Glyma.11G045300 or Glyma.03G240100

7. BRANCHED-CHAINAMINOTRANSFERLEU-RXN:Branched-chain amino acid aminotransferase, EC 2.6.1.42
   L-Leucine + 2-KETOGLUTARATE <=> L-Glutamate + 2K-4CH3-PENTANOATE  (mitochondrion)
   Genes: Glyma.07G186000 or Glyma.04G049200 or Glyma.08G063000 or Glyma.07G168700 or Glyma.01G196300 or Glyma.06G050100 or Glyma.08G063300 or Glyma.08G063200 or Glyma.07G186100 or Glyma.10G156700 or Glyma.11G045300 or Glyma.03G240100

Genes: Glyma.20G245300, Glyma.17G159700, Glyma.03G005700, Glyma.19G120400, Glyma.19G120600, Glyma.13G024700, Glyma.13G025200, Glyma.10G295400, Glyma.20G199600, Glyma.17G256100, Glyma.14G217300, Glyma.12G176600, Glyma.16G057900, Glyma.08G210500, Glyma.07G032200, Glyma.13G367900, Glyma.15G005400, Glyma.11G079000, Glyma.07G186000, Glyma.04G049200, Glyma.08G063000, Glyma.07G168700, Glyma.01G196300, Glyma.06G050100, Glyma.08G063300, Glyma.08G063200, Glyma.07G186100, Glyma.10G156700, Glyma.11G045300, Glyma.03G240100